One subsystem of Shigella flexneri 2a str. 2457T_GCF_000007405.1.seed (wupeng1998/PEAR), a genome-scale metabolic model of Shigella flexneri 2a str. 2457T: 6 reactions and 5 genes.
The model file names no subsystems; reactions are grouped by the subsystem or pathway that their identifiers have in BiGG, VMH, KEGG or MetaCyc, so a group may be only a fragment of its pathway.

- H2O + Glycerophosphocholine → H+ + Glycerol-3-phosphate + Choline in the cytosol. sn-Glycero-3-phosphocholine glycerophosphohydrolase (EC 3.1.4.2, 3.1.4.46), encoded by WP_000073595.1.
- NADP + Glycerol-3-phosphate ⇌ NADPH + H+ + Glycerone-phosphate in the cytosol. sn-Glycerol-3-phosphate:NADP+ 2-oxidoreductase (EC 1.1.1.94), encoded by WP_001076194.1.
- NAD + Glycerol-3-phosphate ⇌ NADH + H+ + Glycerone-phosphate in the cytosol. sn-Glycerol-3-phosphate:NAD+ 2-oxidoreductase (EC 1.1.1.8, 1.1.1.94), encoded by WP_001076194.1.
- FAD + H+ + Glycerol-3-phosphate ⇌ Glycerone-phosphate + FADH2 in the cytosol. sn-Glycerol-3-phosphate:(acceptor) 2-oxidoreductase (EC 1.1.5.3, 1.1.99.5), encoded by WP_001209897.1 or WP_000857257.1.
- H2O + Glycerophosphoethanolamine → H+ + Glycerol-3-phosphate + Aminoethanol in the cytosol. sn-Glycero-3-phosphoethanolamine glycerophosphohydrolase (EC 3.1.4.2, 3.1.4.46), encoded by WP_000073595.1.
- Aminoethanol → NH3 + Acetaldehyde in the cytosol. ethanolamine ammonia-lyase (acetaldehyde-forming) (EC 4.3.1.7), encoded by WP_000733911.1.

Genes: WP_000733911.1, WP_001076194.1, WP_000073595.1, WP_001209897.1, WP_000857257.1

Subsystem: Glycerophospholipid metabolism